Arabidopsis (sysbiolux/ISB705MetabolicNetworkModeling): Selenocompound metabolism
Organism: Arabidopsis thaliana
6 reactions and 6 genes.
The model file names no subsystems; reactions are grouped by the subsystem or pathway that their identifiers have in BiGG, VMH, KEGG or MetaCyc, so a group may be only a fragment of its pathway.

reaction | equation | compartment | EC | gene rule | PMID
R04772_c: methionine S-methyltransferase (gb|AAD49574.1) | S-Adenosyl-L-methionine + Selenomethionine => S-Adenosyl-L-homocysteine + Se-Methylselenomethionine | several | - | MMT | -
R04773_c: methionyl-tRNA synthetase / methionine--tRNA ligase / MetRS (cpMetRS) | ATP_x + Selenomethionine + tRNA(Met)_c => AMP_x + Pyrophosphate_x + Selenomethionyl-tRNA(Met) | several | - | OVA1 or AT4G13780 | -
R04929_c: sulfate adenylyltransferase 3 / ATP-sulfurylase 3 (APS3) | ATP_x + Selenate <=> Adenylylselenate + Pyrophosphate_x | several | - | APS3 or APS4 | -
R04944_c: cystathionine gamma-synthase, chloroplast / O-succinylhomoserine (Thiol)-lyase (CGS) | O-Phosphorylhomoserine + Selenocysteine => Orthophosphate_p + Selenocystathionine | several | - | MTO1 | -
R04941_c: cystathionine beta-lyase, chloroplast / beta-cystathionase / cysteine lyase (CBL) | H2O_x + Selenocystathionine => NH3_p + Pyruvate_p + Selenohomocysteine | several | - | - | -
R04946_c: cystathionine gamma-synthase, chloroplast / O-succinylhomoserine (Thiol)-lyase (CGS) | O-Succinylhomoserine + Selenocysteine => Selenocystathionine + Succinate_x | several | - | MTO1 | -

Genes: MMT, OVA1, AT4G13780, APS3, APS4, MTO1